Vitamin B2 metabolism in Lachnobacterium bovis DSM 14045
Subsystem of AGORA2 Lachnobacterium bovis DSM 14045, a genome-scale metabolic model of Lachnobacterium bovis DSM 14045, version 2.01. It holds 9 reactions and 9 genes.
Reactions are grouped by the subsystem they have in other AGORA2 strains.

reaction | equation | compartment | EC | gene rule | PMID
DB4PS: 3,4-Dihydroxy-2-butanone-4-phosphate synthase | D-ribulose 5-phosphate(2-) -> 3,4-dihydroxy-2-butanone 4-phosphate + Formate + H+ | cytoplasm | 4.1.99.12 | BLV79_RS10430 and BLV79_RS10430 | -
RBFSa: riboflavin synthase | 4-(1-D-Ribitylamino)-5-aminouracil + 3,4-dihydroxy-2-butanone 4-phosphate -> 6,7-Dimethyl-8-(1-D-ribityl)lumazine + 2 H2O + phosphate | cytoplasm | 2.5.1.9 | BLV79_RS10435 | -
RBFSb: riboflavin synthase | 2 6,7-Dimethyl-8-(1-D-ribityl)lumazine -> 4-(1-D-Ribitylamino)-5-aminouracil + Riboflavin | cytoplasm | 2.5.1.9 | BLV79_RS10425 | -
RBFK: Riboflavin Kinase | ATP + Riboflavin -> ADP + FMN + H+ | cytoplasm | 2.7.1.26 | BLV79_RS01705 and BLV79_RS01705 | -
FMNAT: FMN Adenylyltransferase | ATP + FMN + H+ -> FAD + Diphosphate | cytoplasm | 2.7.7.2 | BLV79_RS01705 and BLV79_RS01705 | -
GTPCII: GTP cyclohydrolase II | GTP + 3 H2O -> 2,5-Diamino-6-hydroxy-4-(5-phosphoribosylamino)-pyrimidine + Formate + 2 H+ + Diphosphate | cytoplasm | 3.5.4.25 | BLV79_RS10430 | -
DHPPDA: diaminohydroxyphosphoribosylaminopyrimidine deaminase | 2,5-Diamino-6-hydroxy-4-(5-phosphoribosylamino)-pyrimidine + H2O + H+ -> 5-Amino-6-(5-phosphoribosylamino)uracil + Ammonium | cytoplasm | 3.5.4.26 | BLV79_RS10420 and BLV79_RS10420 | -
APRAUR: 5-amino-6-(5-phosphoribosylamino)uracil reductase | 5-Amino-6-(5-phosphoribosylamino)uracil + H+ + NADPH -> 5-Amino-6-(5-phosphoribitylamino)uracil + NADP+ | cytoplasm | 1.1.1.193 | BLV79_RS10420 | -
GTPDPK: GTP diphosphokinase | ATP + GTP -> AMP + Guanosine 3-diphosphate 5-triphosphate + H+ | cytoplasm | 2.7.6.5 | BLV79_RS08185 or BLV79_RS08325 or BLV79_RS09070 or BLV79_RS08640 | -